One subsystem of AGORA2 Bifidobacterium animalis lactis CNCM I 2494, a genome-scale metabolic model of Bifidobacterium animalis lactis CNCM I 2494, version 2.01: 6 reactions and 13 genes.

1. Alanine Racemase, EC 5.1.1.1
   L-alanine <=> D-alanine  (cytosol)
   Genes: 1042403.6.peg.601
   Rhea 20252; KEGG R00401; MetaNetX MNXR95693

2. D-alanine--D-alanine ligase (EC 6.3.2.4)
   2 D-alanine + ATP => ADP + D-Alanyl-D-alanine + H+ + phosphate  (cytosol)
   Genes: 1042403.6.peg.258
   MetaNetX MNXR614

3. Argininosuccinate Synthase, EC 6.3.4.5
   L-aspartate + ATP + L-citrulline => AMP + N(omega)-(L-Arginino)succinate + H+ + Diphosphate  (cytosol)
   Genes: 1042403.6.peg.741
   Rhea 10935; KEGG R01954; MetaNetX MNXR95949

4. Argininosuccinate Lyase, EC 4.3.2.1
   N(omega)-(L-Arginino)succinate <=> L-arginine + Fumarate  (cytosol)
   Genes: 1042403.6.peg.660 or 1042403.6.peg.742
   Rhea 24023; KEGG R01086; MetaNetX MNXR95948

5. L-aspartase, EC 4.3.1.1
   L-aspartate => Fumarate + Ammonium  (cytosol)
   Genes: 1042403.6.peg.1043 or (1042403.6.peg.220 and 1042403.6.peg.221)
   Rhea 16604; KEGG R00490; MetaNetX MNXR96099

6. Aspartate Transaminase, EC 2.6.1.1
   2-Oxoglutarate + L-aspartate <=> L-glutamate + Oxaloacetate  (cytosol)
   Genes: 1042403.6.peg.1286 or 1042403.6.peg.1333 or 1042403.6.peg.265 or 1042403.6.peg.318 or 1042403.6.peg.958
   Rhea 21827; KEGG R00355; MetaNetX MNXR96079

Genes: 1042403.6.peg.258, 1042403.6.peg.601, 1042403.6.peg.660, 1042403.6.peg.742, 1042403.6.peg.741, 1042403.6.peg.1043, 1042403.6.peg.220, 1042403.6.peg.221, 1042403.6.peg.1286, 1042403.6.peg.1333, 1042403.6.peg.265, 1042403.6.peg.318, 1042403.6.peg.958

Subsystem: Alanine and aspartate metabolism